A KEGG organism pathway
Organism: Pseudomonas aeruginosa M18 (Prokaryotes > Bacteria > other Gammaproteobacteria > Pseudomonas)
Projected from a reference pathway through KEGG orthologs, so not all of it need apply to this organism.

Genes
* rnc (PAM18_4268): ribonuclease III [K03685; EC 3.1.26.3]
* orn (PAM18_5062): oligoribonuclease [K13288; EC 3.1.-.-]
* PAM18_4889: putative serine/threonine protein kinase [K07178; EC 2.7.11.1]

The pathway described above: Ribosome biogenesis in eukaryotes - Pseudomonas aeruginosa M18
KEGG pathway paf03008
Class: Genetic Information Processing > Translation

Ribosomes are the cellular factories responsible for making proteins. In eukaryotes, ribosome biogenesis involves the production and correct assembly of four rRNAs and about 80 ribosomal proteins. It requires hundreds of factors not present in the mature particle. In the absence of these proteins, ribosome biogenesis is stalled and cell growth is terminated even under optimal growth conditions. The primary pre-rRNA transcript is assembled into the 90S pre-ribosome, which contains both 40S and 60S assembly factors. Within this complex, the pre-rRNA is cleaved. pre-60S ribosomes are subjected to several sequential processing steps in the nucleoplasm involving numerous assembly intermediates before it is exported to the cytoplasm and matured into the 60S ribosomal subunit. The pre-40S ribosome is matured to the small ribosomal subunit in the cytoplasm by cleavage.
